Arginine Biosynthesis in Vibrio cholerae O1 biovar El Tor str. N16961
Subsystem of Vibrio_cholerae_O1_biovar_eltor_str._N16961_SEED_model (yw595/SEED), a genome-scale metabolic model of Vibrio cholerae O1 biovar El Tor str. N16961. It holds 8 reactions and 8 genes.

reaction | equation | compartment | EC | gene rule | PMID
N2-Acetyl-L-ornithine:2-oxoglutarate aminotransferase | 2-Oxoglutarate + N-Acetylornithine <=> L-Glutamate + 2-Acetamido-5-oxopentanoate | cytosol | 2.6.1.11 | peg.2587 | -
Acetyl-CoA:L-glutamate N-acetyltransferase | Acetyl-CoA + L-Glutamate => CoA + H+ + N-Acetyl-L-glutamate | cytosol | 2.3.1.1 | peg.4406 | -
ATP:N-acetyl-L-glutamate 5-phosphotransferase | ATP + H+ + N-Acetyl-L-glutamate <=> ADP + n-acetylglutamyl-phosphate | cytosol | 2.7.2.8 | peg.2612 | -
N-Acetyl-L-glutamate-5-semialdehyde:NADP+ 5-oxidoreductase | NADPH + n-acetylglutamyl-phosphate => NADP + Phosphate + 2-Acetamido-5-oxopentanoate | cytosol | 1.2.1.38 | peg.3994 | -
N2-Acetyl-L-ornithine amidohydrolase | H2O + N-Acetylornithine <=> Acetate + Ornithine | cytosol | 3.5.1.16 | peg.2614 | -
Carbamoyl-phosphate:L-ornithine carbamoyltransferase | Ornithine + Carbamoylphosphate => Phosphate + 2 H+ + Citrulline | cytosol | 2.1.3.3 | peg.2478 | -
L-Citrulline:L-aspartate ligase (AMP-forming) | ATP + L-Aspartate + Citrulline <=> PPi + AMP + L-Argininosuccinate | cytosol | 6.3.4.5 | peg.2611 | -
N-(L-Argininosuccinate) arginie-lyase | L-Argininosuccinate <=> L-Arginine + Fumarate | cytosol | 4.3.2.1 | peg.2610 | -